Starch and sucrose metabolism in Rickettsia rickettsii str. 'Sheila Smith'
Subsystem of 392021.5 (emmamglass/PATHGENN), a genome-scale metabolic model of Rickettsia rickettsii str. 'Sheila Smith'. It holds 3 reactions and 2 genes.
The model file names no subsystems; reactions are grouped by the subsystem or pathway that their identifiers have in BiGG, VMH, KEGG or MetaCyc, so a group may be only a fragment of its pathway.
The model names genes by KEGG entries, such as deo:CAY53_10930. These are probably homologs, not this organism's own genes.

reaction | equation | compartment | EC | gene rule | PMID
rxn38824_c: UDP glucuronic epimerase | UDPglucuronate <-> UDPgalacturonate | cytosol | 5.1.3.6 | deo:CAY53_10930 | -
rxn06403_c: D-Glucoside glucohydrolase | D-Glucoside + H2O <-> D-Glucose + ROH | cytosol | 3.2.1.21 | rri:A1G_06040 | -
rxn33580_c: Cellobiose Glucohydrolase | CELB + H2O <-> 2 beta-D-Glucose | cytosol | 3.2.1.21 | rri:A1G_06040 | -